bin39_SPAdes_re-assembly_contigs.fa_assembly.RAST.mdl (vicru93/Community-scale-metabolic-modelling-in-AD): superpathway of chorismate metabolism
Organism: an organism or community that the file does not name
4 reactions and 1 gene.
The model file names no subsystems; reactions are grouped by the subsystem or pathway that their identifiers have in BiGG, VMH, KEGG or MetaCyc, so a group may be only a fragment of its pathway.

1. GTP 7,8-8,9-dihydrolase (rxn00299_c0), EC 3.5.4.16
   H2O + GTP -> Formate + H+ + 7,8-Dihydroneopterin 3'-triphosphate  (cytosol)
   Genes: bin39_SPAdes_re-assembly_contigs.fa_assembly.RAST.CDS.1573

2. 1,4-dihydroxy-2-naphthoate octaprenyltransferase (rxn08333_c0), EC 2.5.1.74
   1-4-Dihydroxy-2-naphthoate + Farnesylfarnesylgeraniol -> CO2 + PPi + 2-Demethylmenaquinol 8  (cytosol)

3. 5-demethylubiquinone-8 methyltransferase (rxn08353_c0), EC 2.1.1.64
   2-Octaprenyl-3-methyl-5-hydroxy-6-methoxy-1,4-benzoquinol + S-Adenosyl-L-methionine -> S-Adenosyl-homocysteine + H+ + Ubiquinol-8  (cytosol)

4. 2-Octaprenyl-6-methoxy-benzoquinol methylase (rxn09039_c0), EC 2.1.1.201
   S-Adenosyl-L-methionine + 2-Octaprenyl-6-methoxy-1,4-benzoquinol -> S-Adenosyl-homocysteine + H+ + 2-Octaprenyl3-methyl-6-methoxy- 1,4-benzoquinol  (cytosol)